Biosynthesis of nucleotide sugars - Halomicronema hongdechloris
KEGG pathway hhg01250
Organism: Halomicronema hongdechloris (Prokaryotes > Bacteria > Cyanobacteriota > Halomicronema)
Derived from the reference map by orthology, which does not show that the pathway is active here.
Only part of this genome's gene assignments is listed here.
Class: Pathway map

[UDP-MurNAc biosynthesis, Fru-6P => UDP-MurNAc (module M00995, complete in this genome)]
Step 1: D-Fructose 6-phosphate => D-Glucosamine 6-phosphate. L-Glutamine + D-Fructose 6-phosphate <=> L-Glutamate + D-Glucosamine 6-phosphate (R00768, EC 2.6.1.16). Catalysed by glutamine---fructose-6-phosphate transaminase (isomerizing): glmS (XM38_042730).
Step 2: D-Glucosamine 6-phosphate => alpha-D-Glucosamine 1-phosphate. Reaction R02060.
Step 3: alpha-D-Glucosamine 1-phosphate => N-Acetyl-alpha-D-glucosamine 1-phosphate. Acetyl-CoA + alpha-D-Glucosamine 1-phosphate <=> CoA + N-Acetyl-alpha-D-glucosamine 1-phosphate (R05332, EC 2.3.1.157). Catalysed by bifunctional UDP-N-acetylglucosamine pyrophosphorylase / glucosamine-1-phosphate N-acetyltransferase: glmU_3 (XM38_030760).
Step 4: N-Acetyl-alpha-D-glucosamine 1-phosphate => UDP-N-acetyl-alpha-D-glucosamine. UTP + N-Acetyl-alpha-D-glucosamine 1-phosphate <=> Diphosphate + UDP-N-acetyl-alpha-D-glucosamine (R00416, EC 2.7.7.23). Catalysed by bifunctional UDP-N-acetylglucosamine pyrophosphorylase / glucosamine-1-phosphate N-acetyltransferase: glmU_3.
Step 5: UDP-N-acetyl-alpha-D-glucosamine => UDP-N-acetyl-3-(1-carboxyvinyl)-D-glucosamine. Phosphoenolpyruvate + UDP-N-acetyl-alpha-D-glucosamine <=> UDP-N-acetyl-3-(1-carboxyvinyl)-D-glucosamine + Orthophosphate (R00660, EC 2.5.1.7). Catalysed by UDP-N-acetylglucosamine 1-carboxyvinyltransferase: murA (XM38_047660).
Step 6: UDP-N-acetyl-3-(1-carboxyvinyl)-D-glucosamine => UDP-N-acetylmuramate. UDP-N-acetylmuramate + NAD+ <=> UDP-N-acetyl-3-(1-carboxyvinyl)-D-glucosamine + NADH + H+ (R03191, EC 1.3.1.98). Catalysed by UDP-N-acetylmuramate dehydrogenase: murB (XM38_038270). Alternatively: UDP-N-acetylmuramate + NADP+ <=> UDP-N-acetyl-3-(1-carboxyvinyl)-D-glucosamine + NADPH + H+ (R03192, EC 1.3.1.98). Catalysed by UDP-N-acetylmuramate dehydrogenase: murB.

[GDP-Man biosynthesis, Fru-6P => GDP-Man (module M01000, complete in this genome)]
Step 1: D-Fructose 6-phosphate <=> D-Mannose 6-phosphate. D-Mannose 6-phosphate <=> D-Fructose 6-phosphate (R00772, EC 5.3.1.8). Catalysed by mannose-6-phosphate isomerase: xanB (XM38_009110).
Step 2: D-Mannose 6-phosphate => D-Mannose 1-phosphate. Reaction R01818.
Step 3: D-Mannose 1-phosphate => GDP-mannose. GTP + D-Mannose 1-phosphate <=> Diphosphate + GDP-mannose (R00885, EC 2.7.7.13). Catalysed by mannose-1-phosphate guanylyltransferase: rfbM (XM38_039600).

[GDP-D-Rha4N biosynthesis, Fru-6P => GDP-D-Rha4N (module M01006, partly present)]
Step 1: D-Fructose 6-phosphate <=> D-Mannose 6-phosphate. Reaction R00772 (xanB), as in step 1 of module M01000.
Step 2: D-Mannose 6-phosphate => D-Mannose 1-phosphate. Reaction R01818.
Step 3: D-Mannose 1-phosphate => GDP-mannose. Reaction R00885 (rfbM), as in step 3 of module M01000.
Step 4: GDP-mannose => GDP-4-dehydro-6-deoxy-D-mannose. GDP-mannose <=> GDP-4-dehydro-6-deoxy-D-mannose + H2O (R00888, EC 4.2.1.47). Catalysed by GDPmannose 4,6-dehydratase: XM38_019250.
Step 5: GDP-4-dehydro-6-deoxy-D-mannose => GDP-4-amino-4,6-dideoxy-alpha-D-mannose. GDP-4-amino-4,6-dideoxy-alpha-D-mannose + 2-Oxoglutarate <=> GDP-4-dehydro-6-deoxy-D-mannose + L-Glutamate (R10460, EC 2.6.1.102). Catalysed by perosamine synthetase: XM38_017650.

[UDP-ManNAc3NAcA biosynthesis, UDP-GlcNAc => UDP-ManNAc3NAcA (module M01035, partly present)]
Step 1: UDP-N-acetyl-alpha-D-glucosamine => UDP-N-acetyl-2-amino-2-deoxy-D-glucuronate. UDP-N-acetyl-alpha-D-glucosamine + 2 NAD+ + H2O <=> UDP-N-acetyl-2-amino-2-deoxy-D-glucuronate + 2 NADH + 2 H+ (R00421, EC 1.1.1.136). Catalysed by UDP-N-acetyl-D-glucosamine dehydrogenase: wbpA_1 (XM38_017770), wbpA_2 (XM38_038440).
Step 2: UDP-N-acetyl-2-amino-2-deoxy-D-glucuronate => UDP-2-acetamido-2-deoxy-alpha-D-ribo-hex-3-uluronate. Reaction R10140.
Step 3: UDP-2-acetamido-2-deoxy-alpha-D-ribo-hex-3-uluronate => UDP-2-acetamido-3-amino-2,3-dideoxy-alpha-D-glucuronate. Reaction R10141.
Step 4: UDP-2-acetamido-3-amino-2,3-dideoxy-alpha-D-glucuronate => UDP-2,3-diacetamido-2,3-dideoxy-alpha-D-glucuronate. Acetyl-CoA + UDP-2-acetamido-3-amino-2,3-dideoxy-alpha-D-glucuronate <=> CoA + UDP-2,3-diacetamido-2,3-dideoxy-alpha-D-glucuronate (R10100, EC 2.3.1.201). Catalysed by UDP-2-acetamido-3-amino-2,3-dideoxy-glucuronate N-acetyltransferase: glmU_2 (XM38_017740).
Step 5: UDP-2,3-diacetamido-2,3-dideoxy-alpha-D-glucuronate <=> UDP-2,3-diacetamido-2,3-dideoxy-alpha-D-mannuronate (R09600, EC 5.1.3.23). Catalysed by UDP-GlcNAc3NAcA epimerase: wbpI (XM38_017570).

[Further reactions]
* D-Glucose 1-phosphate => CDP-glucose. CTP + D-Glucose 1-phosphate <=> Diphosphate + CDP-glucose (R00956, EC 2.7.7.33). Catalysed by glucose-1-phosphate cytidylyltransferase: XM38_030620.
* CDP-3,6-dideoxy-D-glucose <=> CDP-3,6-dideoxy-D-mannose (R04266, EC 5.1.3.10). Catalysed by CDP-paratose 2-epimerase: XM38_013790.
* 3-Deoxy-D-manno-octulosonate => CMP-3-deoxy-D-manno-octulosonate. CTP + 3-Deoxy-D-manno-octulosonate <=> Diphosphate + CMP-3-deoxy-D-manno-octulosonate (R03351, EC 2.7.7.38). Catalysed by 3-deoxy-manno-octulosonate cytidylyltransferase (CMP-KDO synthetase): kdsB (XM38_013730).
* dTDP-4-oxo-6-deoxy-D-glucose <=> dTDP-4-dehydro-beta-L-rhamnose (R06514, EC 5.1.3.13). Catalysed by dTDP-4-dehydrorhamnose 3,5-epimerase: rfbC (XM38_030600).
* 1,6-Anhydro-N-acetyl-beta-muramate => N-Acetylmuramic acid 6-phosphate. ATP + 1,6-Anhydro-N-acetyl-beta-muramate + H2O <=> ADP + N-Acetylmuramic acid 6-phosphate (R12755, EC 2.7.1.170). Catalysed by anhydro-N-acetylmuramic acid kinase: anmK (XM38_051890).
* alpha-D-Glucose => alpha-D-Glucose 6-phosphate. ATP + alpha-D-Glucose <=> ADP + alpha-D-Glucose 6-phosphate (R01786, EC 2.7.1.2). Catalysed by glucokinase: glk (XM38_044700); glucokinase: glkA (XM38_007680).
* UDP-glucose => UDP-glucuronate. UDP-glucose + H2O + 2 NAD+ <=> UDP-glucuronate + 2 NADH + 2 H+ (R00286, EC 1.1.1.22). Catalysed by UDPglucose 6-dehydrogenase: tuaD (XM38_000560).
* D-Glucose 1-phosphate => ADP-glucose. ATP + D-Glucose 1-phosphate <=> Diphosphate + ADP-glucose (R00948, EC 2.7.7.27). Catalysed by glucose-1-phosphate adenylyltransferase: XM38_014150, glgC (XM38_031230).
* alpha-D-Glucose 6-phosphate <=> D-Fructose 6-phosphate (R13199, EC 5.3.1.9). Catalysed by glucose-6-phosphate isomerase: pgi (XM38_011370).
* UDP-glucose => UDP-6-sulfoquinovose. UDP-glucose + Sulfite <=> UDP-6-sulfoquinovose + H2O (R05775, EC 3.13.1.1). Catalysed by UDP-sulfoquinovose synthase: galE (XM38_039220).
* D-Fructose => D-Fructose 6-phosphate. ATP + D-Fructose <=> ADP + D-Fructose 6-phosphate (R00760, EC 2.7.1.4). Catalysed by fructokinase: rbsK_2 (XM38_031740).

[Modules complete in this genome]
* UDP-Glc biosynthesis, Glc => UDP-Glc (M00549)
* UDP-GlcNAc biosynthesis, prokaryotes, Fru-6P => UDP-GlcNAc (M00909)
* UDP-MurNAc biosynthesis, Fru-6P => UDP-MurNAc (M00995)
* UDP-GlcA/GalA biosynthesis, UDP-Glc => UDP-GlcA => UDP-GalA (M00999)
* GDP-Man biosynthesis, Fru-6P => GDP-Man (M01000)
